One subsystem of TBepi3475 (celawson87/reverseEcology), a genome-scale metabolic model of an organism or community that the file does not name: 10 reactions and 8 genes.
The model file names no subsystems; reactions are grouped by the subsystem or pathway that their identifiers have in BiGG, VMH, KEGG or MetaCyc, so a group may be only a fragment of its pathway.

1. ATP:pantothenate 4'-phosphotransferase, EC 2.7.1.33
   ATP + PAN <=> ADP + 4-phosphopantothenate  (cytosol)
   Genes: TBepi3475_CDS_1174

2. phosphopantothenate-cysteine ligase, EC 6.3.2.5
   CTP + L-Cysteine + 4-phosphopantothenate => PPi + CMP + (R)-4'-Phosphopantothenoyl-L-cysteine  (cytosol)
   Genes: TBepi3475_CDS_1378

3. N-[(R)-4'-Phosphopantothenoyl]-L-cysteine carboxy-lyase, EC 4.1.1.36
   H+ + (R)-4'-Phosphopantothenoyl-L-cysteine => CO2 + Phosphopantetheine  (cytosol)
   Genes: TBepi3475_CDS_1378 and TBepi3475_CDS_1378

4. ATP:pantetheine-4'-phosphate adenylyltransferase, EC 2.7.7.3
   ATP + Phosphopantetheine <=> PPi + Dephospho-CoA  (cytosol)
   Genes: TBepi3475_CDS_1025

5. ATP:dephospho-CoA 3'-phosphotransferase, EC 2.7.1.24
   ATP + Dephospho-CoA => ADP + CoA  (cytosol)
   Genes: TBepi3475_CDS_1152

6. 4 Phosphopantothenate L cysteine ligase, EC 6.3.2.5, 6.3.2.51
   ATP + L-Cysteine + 4-phosphopantothenate => PPi + AMP + (R)-4'-Phosphopantothenoyl-L-cysteine  (cytosol)
   Genes: TBepi3475_CDS_1378

7. 2,3-Dihydroxy-3-methylbutanoate:NADP+ oxidoreductase (isomerizing), EC 1.1.1.86
   NADPH + H+ + ALCTT <=> NADP + 2,3-Dihydroxy-isovalerate  (cytosol)
   Genes: TBepi3475_CDS_1856

8. 2,3-Dihydroxy-3-methylbutanoate hydro-lyase, EC 4.2.1.9
   2,3-Dihydroxy-isovalerate => H2O + 3-Methyl-2-oxobutanoate  (cytosol)
   Genes: TBepi3475_CDS_1507 or TBepi3475_CDS_1859

9. 5,10-Methylenetetrahydrofolate:3-methyl-2-oxobutanoate, EC 2.1.2.11
   H2O + 3-Methyl-2-oxobutanoate + 5-10-Methylenetetrahydrofolate <=> Tetrahydrofolate + 2-Dehydropantoate  (cytosol)
   Genes: TBepi3475_CDS_1347

10. Pantoate NADP 2 oxidoreductase, EC 1.1.1.169
   NADP + Pantoate <=> NADPH + H+ + 2-Dehydropantoate  (cytosol)
   Genes: TBepi3475_CDS_1856

Genes: TBepi3475_CDS_1152, TBepi3475_CDS_1378, TBepi3475_CDS_1507, TBepi3475_CDS_1859, TBepi3475_CDS_1174, TBepi3475_CDS_1856, TBepi3475_CDS_1347, TBepi3475_CDS_1025

Subsystem: Pantothenate and CoA biosynthesis